One subsystem of EMBL GEMs Paenibacillus barengoltzii G22, a genome-scale metabolic model of Paenibacillus barengoltzii G22: 8 reactions and 11 genes.
The model file names no subsystems; reactions are grouped by the subsystem or pathway that their identifiers have in BiGG, VMH, KEGG or MetaCyc, so a group may be only a fragment of its pathway.

1. Alanine racemase, EC 5.1.1.1
   L-Alanine <-> D-Alanine  (cytosol)
   Genes: alr [WP_016313121_1] or alr [WP_016313314_1]

2. L-alanine transaminase, EC 2.6.1.2
   2-Oxoglutarate + L-Alanine <-> L-Glutamate + Pyruvate  (cytosol)
   Genes: C812_RS10635 [WP_016312664_1] or C812_RS12155 [WP_016312954_1] or WP_084770872.1

3. Aspartate transaminase, EC 2.6.1.1
   2-Oxoglutarate + L-Aspartate <-> L-Glutamate + Oxaloacetate  (cytosol)
   Genes: C812_RS02040 [WP_016311028_1] or C812_RS04660 [WP_016311532_1] or C812_RS10635 [WP_016312664_1] or C812_RS16020 [WP_016313696_1]

4. Aspartate semialdehyde dehydrogenase  irreversible, EC 1.2.1.11
   4-Phospho-L-aspartate + H+ + NADPH -> L-Aspartate 4-semialdehyde + NADP+ + Phosphate  (cytosol)
   Genes: asd [WP_084770661_1]

5. L-asparaginase, EC 3.5.1.38
   L-Asparagine + H2O -> L-Aspartate + Ammonium  (periplasm)
   Genes: C812_RS06420 [WP_016311853_1]

6. L-asparaginase, EC 3.5.1.38
   L-Asparagine + H2O -> L-Aspartate + Ammonium  (cytosol)
   Genes: C812_RS06420 [WP_016311853_1]

7. Asparagine synthase (glutamine-hydrolysing), EC 6.3.5.4
   L-Aspartate + ATP + L-Glutamine + H2O -> AMP + L-Asparagine + L-Glutamate + H+ + Diphosphate  (cytosol)
   Genes: asnB [WP_016311082_1]

8. L-aspartase, EC 4.3.1.1
   L-Aspartate -> Fumarate + Ammonium  (cytosol)
   Genes: WP_036626335.1

Genes: alr, C812_RS10635, C812_RS12155, WP_084770872.1, asd, C812_RS06420, asnB, WP_036626335.1, C812_RS02040, C812_RS04660, C812_RS16020

Subsystem: Alanine and Aspartate Metabolism